Pantothenate and CoA Biosynthesis in Plasmodium falciparum 3D7
Subsystem of pfal (Chenmengpin/computational-biology), a genome-scale metabolic model of Plasmodium falciparum 3D7. It holds 6 reactions and 8 genes.

1. dephospho-CoAkinase,apicoplast (DPCOAKc)
   ATP + Dephospho-CoA -> ADP + CoenzymeA + H+  (chloroplast)
   Genes: DPCK

2. acyl-carrier protein synthase(apicoplast) (ACPS1c)
   apoprotein + CoenzymeA -> acylcarrierprotein + H+ + Adenosine3,5-bisphosphate  (chloroplast)
   Genes: ACPS

3. pantothenate kinase (PNTK), EC 2.7.1.33
   ATP + (R)-Pantothenate -> D-4-Phosphopantothenate + ADP + H+  (cytosol)
   Genes: PANK1 or PANK2

4. phosphopantothenate-cysteine ligase (PPNCL2), EC 6.3.2.5
   D-4-Phosphopantothenate + CTP + L-Cysteine -> N-((R)-4-Phosphopantothenoyl)-L-cysteine + CMP + H+ + Diphosphate  (cytosol)
   Genes: PF3D7_0412300 or PPCS

5. phosphopantothenoyl cysteine decarboxylase (PPCDC), EC 4.1.1.36
   N-((R)-4-Phosphopantothenoyl)-L-cysteine + H+ -> CO2 + Pantetheine4-phosphate  (cytosol)
   Genes: PPCDC

6. pantetheine-phosphateadenylyl transferase (PTPATi), EC 2.7.7.3
   ATP + H+ + Pantetheine4-phosphate -> Dephospho-CoA + Diphosphate  (cytosol)
   Genes: PPAT

Genes: ACPS, DPCK, PANK1, PANK2, PPCDC, PF3D7_0412300, PPCS, PPAT